Pathway: Streptomycin biosynthesis - Clostridium botulinum Ba4
KEGG pathway cbi00521
Organism: Clostridium botulinum Ba4 (Prokaryotes > Bacteria > Clostridia > Clostridium)
The steps and any description are KEGG's general ones. This genome's genes are matched to them by orthology.
Class: Metabolism > Biosynthesis of other secondary metabolites

Streptomycin is an aminocyclitol-aminoglycoside antibiotic produced by Streptomyces griseus. Streptomycin consists of aminocyclitol (streptidine), 6-deoxyhexose (streptose), and N-methyl-L-glucosamine moieties, which are formed by independent biosynthetic pathways. All of the moieties are derived from D-glucose. The streptidine moiety is synthesized via myo-inositol, which is then oxidized at C-1 and transaminated to give scyllo-inosamine. After phosphorylation, the compound is transamidinated by arginine. The same procedure is repeated at the C-3 position. The streptose moiety is made from D-glucose via a dTDP-glucose pathway. The exact biosynthetic route for the N-methyl-L-glucosamine moiety is unknown, though the biosynthetic gene cluster have been proposed.

dTDP-L-Rha biosynthesis, Glc-1P => dTDP-L-Rha (module M00793, partly present):
(1) D-Glucose 1-phosphate => dTDP-glucose. dTTP + D-Glucose 1-phosphate <=> Diphosphate + dTDP-glucose (R02328, EC 2.7.7.24). Catalysed by glucose-1-phosphate thymidylyltransferase: CLJ_B2269.
(2) dTDP-glucose => dTDP-4-oxo-6-deoxy-D-glucose. dTDP-glucose <=> dTDP-4-oxo-6-deoxy-D-glucose + H2O (R06513, EC 4.2.1.46). Catalysed by dTDP-glucose 4,6-dehydratase: rfbB (CLJ_B2270).
(3) dTDP-4-oxo-6-deoxy-D-glucose => dTDP-4-dehydro-beta-L-rhamnose. Reaction R06514. No gene is listed for this step.
(4) dTDP-4-dehydro-beta-L-rhamnose => dTDP-L-rhamnose. Reaction R02777. No gene is listed for this step.

Further reactions:
  D-Glucose 1-phosphate <=> D-Glucose 6-phosphate (R08639, EC 5.4.2.2). Catalysed by phosphoglucomutase: CLJ_B3381, CLJ_B3958.
  D-Glucose => D-Glucose 6-phosphate. ATP + D-Glucose <=> ADP + D-Glucose 6-phosphate (R00299, EC 2.7.1.2). Catalysed by glucokinase: CLJ_B1711.
